Complex Alcohol Metabolism in Saccharomyces cerevisiae S288C
Subsystem of Published model iMM904, a genome-scale metabolic model of Saccharomyces cerevisiae S288C. It holds 26 reactions and 18 genes.
The model file names no subsystems; reactions are grouped by the subsystem or pathway that their identifiers have in BiGG, VMH, KEGG or MetaCyc, so a group may be only a fragment of its pathway.

- 3 Carboxy 2 hydroxy 4 methylpentanoate + S Adenosyl L methionine -> 3 isopropylmalate methyl ester + S Adenosyl L homocysteine in the cytosol. 3 Isopropylmalate 3 methyltransferase, encoded by TMT1.
- 3 Methyl 2 oxobutanoate + H -> 2 methylpropanal + CO2 in the cytosol. 3 Methyl 2 oxobutanoate decarboxylase (EC 4.1.1.72), encoded by PDC5 or PDC1 or (PDC6 and PDC6).
- 2 methylpropanal + H + Nicotinamide adenine dinucleotide reduced -> isobutyl alcohol + NAD+ in the cytosol. aldehyde dehydrogenase isobutyl alcohol NAD (EC 1.1.1.1), encoded by ADH4 or ADH5 or SFA1 or ADH1 or ADH2.
- Acetyl CoA + isobutyl alcohol -> CoA + isobutyl acetate in the cytosol. Alcohol Acetyltransferase isobutyl alcohol, encoded by ATF1 or ATF2.
- H2O + isobutyl acetate -> Acetate + H + isobutyl alcohol in the cytosol. Isobutyl acetate hydrolyzing esterase (EC 3.1), encoded by IAH1.
- 2 methylpropanal + H + Nicotinamide adenine dinucleotide phosphate reduced -> isobutyl alcohol + NADP+ in the cytosol. aldehyde dehydrogenase isobutyl alcohol NADP (EC 1.1.1, 1.1.1.1, 1.1.1.21), encoded by CSG2 or ADH6.
- S 3 Methyl 2 oxopentanoate + H -> 2 methylbutyraldehyde + CO2 in the cytosol. 3 Methyl 2 oxopentanoate decarboxylase (EC 4.1.1.72), encoded by PDC1 or THI3 or PDC5 or PDC6 or ARO10.
- 2 methylbutyraldehyde + H + Nicotinamide adenine dinucleotide reduced -> 2 methyl 1 butanol + NAD+ in the cytosol. aldehyde dehydrogenase 2 methylbutanol NAD (EC 1.1.1.1, 1.1.1.2), encoded by ADH5 or ADH2 or SFA1 or ADH4 or ADH1.
- 2 methyl 1 butanol + Acetyl CoA -> 2 methylbutyl acetate + CoA in the cytosol. Alcohol Acetyltransferase 2 methylbutanol, encoded by ATF1 or ATF2.
- 2 methylbutyraldehyde + H + Nicotinamide adenine dinucleotide phosphate reduced -> 2 methyl 1 butanol + NADP+ in the cytosol. aldehyde dehydrogenase 2 methylbutanol NADP (EC 1.1.1.2, 1.1.1.21), encoded by YPR1 or ADH6 or CSG2.
- 4 Methyl 2 oxopentanoate + H -> 3 Methylbutanal + CO2 in the cytosol. 4 Methyl 2 oxopentanoate decarboxylase (EC 4.1.1.1), encoded by THI3 or ARO10.
- 3 Methylbutanal + H + Nicotinamide adenine dinucleotide reduced -> Isoamyl alcohol + NAD+ in the cytosol. aldehyde dehydrogenase isoamyl alcohol NAD (EC 1.1.1.1, 1.1.1.265), encoded by SFA1 or ADH4 or ADH2 or ADH1 or ADH5.
- Acetyl CoA + Isoamyl alcohol -> CoA + isoamyl acetate in the cytosol. Alcohol Acetyltransferase isoamyl alcohol (EC 2.3.1.84), encoded by ATF1 or ATF2.
- H2O + isoamyl acetate -> Acetate + H + Isoamyl alcohol in the cytosol. Isoamyl acetate hydrolyzing esterase (EC 3.1), encoded by IAH1.
- 3 Methylbutanal + H + Nicotinamide adenine dinucleotide phosphate reduced -> Isoamyl alcohol + NADP+ in the cytosol. aldehyde dehydrogenase isoamyl alcohol NADP (EC 1.1.1.265), encoded by ADH6 or CSG2.
- 2 methylbutyraldehyde + H + Nicotinamide adenine dinucleotide reduced -> 2 methyl 1 butanol + NAD+ in the mitochondria. aldehyde dehydrogenase 2 methylbutanol NAD mitochondrial (EC 1.1.1.1, 1.1.1.2), encoded by ADH3.
- 2 methylpropanal + H + Nicotinamide adenine dinucleotide reduced -> isobutyl alcohol + NAD+ in the mitochondria. aldehyde dehydrogenase isobutyl alcohol NAD mitochondrial (EC 1.1.1.1), encoded by ADH3.
- 3 Methylbutanal + H + Nicotinamide adenine dinucleotide reduced -> Isoamyl alcohol + NAD+ in the mitochondria. aldehyde dehydrogenase isoamyl alcohol NAD mitochondrial (EC 1.1.1.1, 1.1.1.265), encoded by ADH3.
- H + Nicotinamide adenine dinucleotide reduced + Phenylacetaldehyde -> 2 phenylethanol + NAD+ in the cytosol. aldehyde dehydrogenase 2 phenylethanol NAD (EC 1.1.1.1, 1.1.1.90), encoded by ADH4 or ADH2 or SFA1 or ADH1 or ADH5.
- 2 phenylethanol + Acetyl CoA -> CoA + Phenethyl acetate in the cytosol. Alcohol Acetyltransferase Phenylethanol alcohol (EC 2.3.1.224), encoded by ATF1 or ATF2.
- H + Nicotinamide adenine dinucleotide reduced + Phenylacetaldehyde -> 2 phenylethanol + NAD+ in the mitochondria. aldehyde dehydrogenase 2 phenylethanol NAD mitochondrial (EC 1.1.1.1, 1.1.1.90), encoded by ADH3.
- H + Nicotinamide adenine dinucleotide phosphate reduced + Phenylacetaldehyde -> 2 phenylethanol + NADP+ in the cytosol. aldehyde dehydrogenase 2 phenylethanol NADP (EC 1.1.1, 1.1.1.21), encoded by ADH6 or CSG2.
- H + Indole 3 acetaldehyde + Nicotinamide adenine dinucleotide reduced -> Indole 3 ethanol + NAD+ in the cytosol. aldehyde dehydrogenase tryptophol NAD (EC 1.1.1.190), encoded by ADH4 or SFA1 or ADH2 or ADH5 or ADH1.
- H + Indole 3 acetaldehyde + Nicotinamide adenine dinucleotide reduced -> Indole 3 ethanol + NAD+ in the mitochondria. aldehyde dehydrogenase tryptophol NAD mitochondrial (EC 1.1.1.190), encoded by ADH3.
- Acetic ester + H2O -> Acetate + Ethanol + H in the cytosol. Ethyl acetate hydrolyzing esterase, encoded by IAH1.
- Acetyl CoA + Ethanol -> Acetic ester + CoA in the cytosol. Alcohol Acetyltransferase ethanol, encoded by ATF1 or ATF2.

Genes: TMT1, PDC5, PDC1, PDC6, THI3, ARO10, IAH1, ADH5, ADH2, SFA1, ADH4, ADH1, ADH3, YPR1, ADH6, CSG2, ATF1, ATF2